Pyruvate metabolism in Homo sapiens
Subsystem of blankName (saracardoso/Metabolic_Models), a genome-scale metabolic model of Homo sapiens. It holds 33 reactions and 47 genes.

1. MAR01568, EC 1.2.1.4, 1.2.1.5
   acetaldehyde + H2O + NAD+ => acetate + 2 H+ + NADH  (cytosol)
   Genes: ALDH3B1 or ALDH3A1 or ALDH3B2 or ALDH1A3
   Evidence: PMID 11790142, 2060039, 2549038, 4387261, 8155713, 8328987 Closed in the default model.

2. MAR04087, EC 1.1.1.38, 1.1.1.39
   malate + NAD+ => CO2 + NADH + pyruvate  (mitochondria)
   Genes: ME2 or ME3
   Evidence: PMID 15989682, 16171388, 4407365, 4778267, 7757881, 8106447

3. MAR04143, EC 6.4.1.1
   ATP + HCO3- + pyruvate => ADP + H+ + OAA + Pi  (mitochondria)
   Genes: PC
   Evidence: PMID 12437512, 7918683

4. MAR04103, EC 4.1.1.32
   GTP + OAA => CO2 + GDP + PEP  (mitochondria)
   Genes: PCK2
   Evidence: PMID 11851336, 14505680, 728402, 8325643, 8645161

5. MAR04280, EC 1.1.1.27
   H+ + NADH + pyruvate => L-lactate + NAD+  (mitochondria)
   Genes: LDHB or LDHA or UEVLD or LDHC or LDHAL6A or LDHAL6B
   Evidence: PMID 12042361, 17045662, 7449128, 9927705, 18253497 Closed in the default model.

6. MAR04089, EC 1.1.1.38, 1.1.1.40
   malate + NADP+ => CO2 + NADPH + pyruvate  (cytosol)
   Genes: RWDD2A or ME1
   Evidence: PMID 15989682, 16171388, 1935931, 4407365, 4778267, 7757881, 8106447 Closed in the default model.

7. MAR08512, EC 1.1.2.4
   D-lactate + NAD+ <=> H+ + NADH + pyruvate  (cytosol)
   Genes: LDHD

8. MAR04091, EC 1.1.1.38, 1.1.1.40
   malate + NADP+ => CO2 + NADPH + pyruvate  (mitochondria)
   Genes: ME2 or ME3
   Evidence: PMID 15989682, 16171388, 1935931, 4407365, 4778267, 7757881, 8106447

9. MAR04093, EC 3.1.2.1
   acetyl-CoA + H2O => acetate + CoA + H+  (cytosol)
   Genes: ACOT12
   Evidence: PMID 11322891, 12545200, 16951743, 34392, 6151837, 7696329 Closed in the default model.

10. MAR04095, EC 3.1.2.1
   acetyl-CoA + H2O => acetate + CoA + H+  (mitochondria)
   Genes: ACOT12
   Evidence: PMID 11322891, 12545200, 16951743, 34392, 6151837, 7696329 Closed in the default model.

11. MAR04101, EC 4.1.1.32
   GTP + OAA => CO2 + GDP + PEP  (cytosol)
   Genes: PCK1
   Evidence: PMID 11851336, 14505680, 728402, 8325643, 8645161

12. MAR04193, EC 2.7.1.40
   CDP + H+ + PEP => CTP + pyruvate  (cytosol)
   Genes: PKM or PKLR
   Evidence: PMID 1009117, 7154942

13. MAR08498
   acetone + H+ + NADPH + O2 => H2O + hydroxyacetone + NADP+  (cytosol)
   Genes: CYP2E1 Closed in the default model.

14. MAR08499
   H+ + hydroxyacetone + NADPH + O2 => 2 H2O + methylglyoxal + NADP+  (cytosol)
   Genes: CYP2E1 Closed in the default model.

15. MAR03853, EC 4.4.1.5
   GSH + methylglyoxal => (R)-S-lactoylglutathione  (cytosol)
   Genes: GLO1 or GLOD4

16. MAR03857, EC 3.1.2.6
   (R)-S-lactoylglutathione + H2O => D-lactate + GSH + H+  (cytosol)
   Genes: HAGH or HAGHL

17. MAR03859, EC 1.1.2.4
   D-lactate [cytosol] + 2 ferricytochrome C [mitochondria] => 2 ferrocytochrome C [mitochondria] + 2 H+ [cytosol] + pyruvate [cytosol]
   Genes: LDHD or CYB5D1 Closed in the default model.

18. MAR08502, EC 1.1.1.1
   (R)-S-lactoylglutathione + H+ + NADH <=> D-lactaldehyde + GSH + NAD+  (cytosol)
   Genes: ADHFE1 or ADH6 or ADH1A or ADH7 or ADH1B or ADH5 or ADH4 or ADH1C

19. MAR08504, EC 1.2.1.3
   D-lactaldehyde + H2O + NAD+ => D-lactate + 2 H+ + NADH  (cytosol)
   Genes: ALDH3A2 or ALDH2 or ALDH1B1 or ALDH9A1 or ALDH7A1 Closed in the default model.

20. MAR08509, EC 1.1.1.21, 1.1.1.2
   D-lactaldehyde + H+ + NADPH => NADP+ + propane-1,2-diol  (cytosol)
   Genes: AKR7A2 or AKR1B1 or AKR1A1

21. MAR08507
   NAD+ + propane-1,2-diol => D-lactaldehyde + H+ + NADH  (cytosol)
   Genes: ADHFE1 or ADH6 or PTGR3 or ADH1A or ADH7 or ADH1B or ADH5 or ADH4 or ADH1C Closed in the default model.

22. MAR08508
   NAD+ + propane-1,2-diol => H+ + lactaldehyde + NADH  (cytosol)
   Genes: ADHFE1 or ADH6 or PTGR3 or ADH1A or ADH7 or ADH1B or ADH5 or ADH4 or ADH1C Closed in the default model.

23. MAR03855, EC 1.1.1.21
   H+ + lactaldehyde + NADPH => NADP+ + propane-1,2-diol  (cytosol)
   Genes: AKR1B1 or AKR1B10 Closed in the default model.

24. MAR08503, EC 1.2.1.4, 1.2.1.5
   H2O + lactaldehyde + NAD+ => 2 H+ + L-lactate + NADH  (cytosol)
   Genes: ALDH3B1 or ALDH3A2 or ALDH3A1 or ALDH3B2 or ALDH9A1 or ALDH7A1 or ALDH1A3 Closed in the default model.

25. MAR08514, EC 1.1.2.4
   2 ferricytochrome C [mitochondria] + L-lactate [cytosol] => 2 ferrocytochrome C [mitochondria] + 2 H+ [cytosol] + pyruvate [cytosol]
   Genes: LDHD or CYB5D1 Closed in the default model.

26. MAR03854, EC 1.1.1.21
   H+ + methylglyoxal + NADH => lactaldehyde + NAD+  (cytosol)
   Genes: AKR1B1 or AKR1B10 Closed in the default model.

27. MAR08497, EC 1.1.1.21, 1.1.1.2
   H+ + methylglyoxal + NADPH => hydroxyacetone + NADP+  (cytosol)
   Genes: AKR7A2 or AKR1B1 or AKR1A1

28. MAR08500, EC 1.1.1.21, 1.1.1.2
   H+ + hydroxyacetone + NADPH => NADP+ + propane-1,2-diol  (cytosol)
   Genes: AKR7A2 or AKR1B1 or AKR1A1

29. MAR08501, EC 1.1.1.79, 1.1.1.81
   H+ + methylglyoxal + NADPH => D-lactaldehyde + NADP+  (cytosol)
   Genes: GRHPR

30. MAR08506, EC 1.2.1.3
   H2O + lactaldehyde + NAD+ => 2 H+ + L-lactate + NADH  (mitochondria)
   Genes: ALDH3A2 or ALDH2 or ALDH1B1 or ALDH9A1 or ALDH7A1 Closed in the default model.

31. MAR08511, EC 3.1.2.6
   (R)-S-lactoylglutathione + H2O => D-lactate + GSH + H+  (mitochondria)
   Genes: HAGH or HAGHL

32. MAR08516
   DHAP => methylglyoxal + Pi  (cytosol)
   Genes: AUH Closed in the default model.

33. MAR08517, EC 4.2.3.3
   GAP => methylglyoxal + Pi  (cytosol) Closed in the default model.